Gut microbiome atlas model msp_0164: Drug metabolism - other enzymes
Organism: [Ruminococcus] sp. 2789STDY5608794 & sp. 2789STDY5834890 / Firmicutes bacterium CAG:56 (metagenomic species pangenome msp_0164)
12 reactions.
The model file names no subsystems; reactions are grouped by the subsystem or pathway that their identifiers have in BiGG, VMH, KEGG or MetaCyc, so a group may be only a fragment of its pathway.

1. 5'-deoxy-5-fluorocytidine aminohydrolase, EC 3.5.4.5
   NH3 + Doxifluridine → H2O + H+ + 5'-Deoxy-5-fluorocytidine  (cytosol)

2. 5'-deoxy-5-fluorouridine:phosphate deoxy-alpha-D-ribosyltransferase, EC 2.4.2.4
   Phosphate + H+ + Doxifluridine ⇌ 5-FU + 5-Deoxyribose-1-phosphate  (cytosol)

3. 5-fluorouridine:phosphate alpha-D-ribosyltransferase, EC 2.4.2.3
   Ribose 1-phosphate + 5-FU ⇌ Phosphate + H+ + 5-Fluorouridine  (cytosol)

4. ATP:5-fluorouridine 5'-phosphotransferase, EC 2.7.1.48
   ATP + 5-Fluorouridine ⇌ ADP + 5-Fluorouridine monophosphate  (cytosol)

5. 5-fluorodeoxyuridine:phosphate deoxy-alpha-D-ribosyltransferase, EC 2.4.2.4
   deoxyribose-1-phosphate + 5-FU ⇌ Phosphate + H+ + Floxuridine  (cytosol)

6. 5-fluorouridine monophosphate:diphosphate, EC 2.4.2.10
   PRPP + 5-FU → PPi + 5-Fluorouridine monophosphate  (cytosol)

7. 6-thioinosine 5'-monophosphate:diphosphate, EC 2.4.2.8
   PRPP + Mercaptopurine ⇌ PPi + 6-Thioinosine 5'-monophosphate  (cytosol)

8. 6-thioinosine 5'-monophosphate:NAD+ oxidoreductase, EC 1.1.1.205
   H2O + NAD + 6-Thioinosine 5'-monophosphate ⇌ NADH + H+ + 6-Thioxanthine 5'-monophosphate  (cytosol)

9. 6-methylthiopurine 5'-monophosphate ribonucleotide:diphosphate, EC 2.4.2.8
   PRPP + 6-Methylmercaptopurine → PPi + 6-Methylthioinosine-5'-monophosphate  (cytosol)

10. 6-thioguanosine monophosphate:diphosphate, EC 2.4.2.8
   PRPP + Thioguanine ⇌ PPi + 6-Thioguanosine monophosphate  (cytosol)

11. 6-thioxanthine 5'-monophosphate:L-glutamine amido-ligase, EC 6.3.5.2
   PPi + AMP + L-Glutamate + H+ + 6-Thioguanosine monophosphate → H2O + ATP + L-Glutamine + 6-Thioxanthine 5'-monophosphate  (cytosol)

12. SN38 glucuronide glucuronosohydrolase, EC 3.2.1.31
   H2O + SN-38G → Glucuronate + SN-38  (cytosol)